Glycine, serine and threonine metabolism in Nitrosomonas communis
Subsystem of KBase model GCF_001007935.1, a genome-scale metabolic model of Nitrosomonas communis. It holds 22 reactions and 27 genes.
The model file names no subsystems; reactions are grouped by the subsystem or pathway that their identifiers have in BiGG, VMH, KEGG or MetaCyc, so a group may be only a fragment of its pathway.

1. ATP:L-aspartate 4-phosphotransferase (rxn00337_c0), EC 2.7.2.4
   ATP + L-Aspartate <-> ADP + 4-Phospho-L-aspartate  (cytosol)
   Genes: AAW31_RS13275

2. L-Aspartate-4-semialdehyde:NADP+ oxidoreductase (phosphorylating) (rxn01643_c0), EC 1.2.1.11
   NADPH + H+ + 4-Phospho-L-aspartate -> NADP + Phosphate + L-Aspartate4-semialdehyde  (cytosol)
   Genes: AAW31_RS15730

3. L-Homoserine:NAD+ oxidoreductase (rxn01301_c0), EC 1.1.1.3
   NAD + L-Homoserine <-> NADH + H+ + L-Aspartate4-semialdehyde  (cytosol)
   Genes: AAW31_RS16410

4. L-Homoserine:NADP+ oxidoreductase (rxn01302_c0), EC 1.1.1.3
   NADP + L-Homoserine <-> NADPH + H+ + L-Aspartate4-semialdehyde  (cytosol)
   Genes: AAW31_RS16410

5. ATP:(R)-glycerate 3-phosphotransferase (rxn01102_c0), EC 2.7.1.31
   ATP + Glycerate <-> ADP + H+ + 3-Phosphoglycerate  (cytosol)
   Genes: AAW31_RS00520

6. 3-Phospho-D-glycerate:NAD+ 2-oxidoreductase (rxn01101_c0), EC 1.1.1.95
   NAD + 3-Phosphoglycerate <-> NADH + H+ + 3-Phosphonooxypyruvate  (cytosol)
   Genes: AAW31_RS16755 and AAW31_RS15915 and AAW31_RS13000

7. 3-Phosphoserine:2-oxoglutarate aminotransferase (rxn02914_c0), EC 2.6.1.52
   2-Oxoglutarate + phosphoserine <-> L-Glutamate + 3-Phosphonooxypyruvate  (cytosol)
   Genes: AAW31_RS16750

8. glycine:oxygen oxidoreductase (deaminating) (rxn00269_c0), EC 1.4.3.19, 1.4.3.2, 1.4.3.3
   H2O + O2 + Glycine -> NH3 + H2O2 + Glyoxalate  (cytosol)
   Genes: AAW31_RS18090

9. ATP:L-homoserine O-phosphotransferase (rxn01300_c0), EC 2.7.1.39
   ATP + L-Homoserine <-> ADP + H+ + O-Phospho-L-homoserine  (cytosol)
   Genes: AAW31_RS03445

10. O-phospho-L-homoserine phosphate-lyase (adding water;L-threonine-forming) (rxn01069_c0), EC 4.2.3.1, 4.2.99.2
   H2O + O-Phospho-L-homoserine -> Phosphate + L-Threonine  (cytosol)
   Genes: AAW31_RS16415

11. L-threonine ammonia-lyase (2-oxobutanoate-forming) (rxn00737_c0), EC 4.3.1.19
   L-Threonine -> NH3 + 2-Oxobutyrate  (cytosol)
   Genes: AAW31_RS05520

12. L-Threonine:NAD+ oxidoreductase (rxn01068_c0), EC 1.1.1.103
   NAD + L-Threonine <-> NADH + H+ + L-2-Amino-acetoacetate  (cytosol)
   Genes: AAW31_RS08655

13. Acetyl-CoA:glycine C-acetyltransferase (rxn00274_c0), EC 2.3.1.29
   Acetyl-CoA + Glycine <-> CoA + L-2-Amino-acetoacetate  (cytosol)
   Genes: AAW31_RS08650

14. O-phospho-L-serine phosphohydrolase (rxn00420_c0), EC 3.1.3.3
   H2O + phosphoserine -> Phosphate + L-Serine  (cytosol)
   Genes: AAW31_RS17720 and AAW31_RS06270

15. L-serine ammonia-lyase (rxn00165_c0), EC 4.2.1.13, 4.3.1.17, 4.3.1.19
   L-Serine -> NH3 + Pyruvate  (cytosol)
   Genes: AAW31_RS02700

16. L-Serine:pyruvate aminotransferase (rxn00422_c0), EC 2.6.1.51
   Pyruvate + L-Serine <-> L-Alanine + Hydroxypyruvate  (cytosol)
   Genes: AAW31_RS05070

17. 5,10-Methylenetetrahydrofolate:glycine hydroxymethyltransferase (rxn00692_c0), EC 2.1.2.1
   H2O + Glycine + 5-10-Methylenetetrahydrofolate <-> L-Serine + Tetrahydrofolate  (cytosol)
   Genes: AAW31_RS16175

18. L-serine hydro-lyase [adding 1-C-(indol-3-yl)glycerol 3-phosphate; L-tryptophan and glyceraldehyde-3-phosphate-forming] (rxn01964_c0), EC 4.2.1.20
   L-Serine + Indoleglycerol phosphate -> H2O + L-Tryptophan + Glyceraldehyde3-phosphate  (cytosol)
   Genes: AAW31_RS15705 and AAW31_RS15710

19. S-aminomethyldihydrolipoylprotein:(6S)-tetrahydrofolate aminomethyltransferase (ammonia-forming) (rxn06600_c0), EC 2.1.2.10
   Tetrahydrofolate + S-Aminomethyldihydrolipoylprotein -> NH3 + 5-10-Methylenetetrahydrofolate + Dihydrolipolprotein  (cytosol)
   Genes: AAW31_RS14250 and AAW31_RS14245

20. dihydrolipoylprotein:NAD+ oxidoreductase (rxn06493_c0), EC 1.8.1.4
   NAD + Dihydrolipolprotein <-> NADH + H+ + Lipoylprotein  (cytosol)
   Genes: AAW31_RS03535 or AAW31_RS14250 or (AAW31_RS14250 and AAW31_RS14255 and AAW31_RS14260)

21. glycine:lipoylprotein oxidoreductase (decarboxylating and acceptor-aminomethylating) (rxn06377_c0), EC 1.4.4.2
   Glycine + H+ + Lipoylprotein -> CO2 + S-Aminomethyldihydrolipoylprotein  (cytosol)
   Genes: AAW31_RS14260 or AAW31_RS14255

22. choline dehydrogenase (rxn10770_c0), EC 1.1.1.1
   NAD + Choline <-> NADH + H+ + Betaine aldehyde  (cytosol)
   Genes: AAW31_RS14530